Folate Metabolism in Campylobacter showae CSUNSWCD
Subsystem of EMBL GEMs Campylobacter showae CSUNSWCD, a genome-scale metabolic model of Campylobacter showae CSUNSWCD. It holds 6 reactions and 4 genes.
The model file names no subsystems; reactions are grouped by the subsystem or pathway that their identifiers have in BiGG, VMH, KEGG or MetaCyc, so a group may be only a fragment of its pathway.

1. Formate-tetrahydrofolate ligase (FTHFLi), EC 6.3.4.3
   ATP + Formate + 5,6,7,8-Tetrahydrofolate => 10-Formyltetrahydrofolate + ADP + Phosphate  (cytosol)
   Genes: WP_009493797.1 or WP_009494990.1

2. Methenyltetrahydrofolate cyclohydrolase (MTHFC), EC 3.5.4.9
   H2O + 5,10-Methenyltetrahydrofolate <=> 10-Formyltetrahydrofolate + H+  (cytosol)
   Genes: WP_009493797.1 or WP_009494990.1

3. Glycolaldehyde dehydrogenase (GCALDD), EC 1.2.1.21
   Glycolaldehyde + H2O + Nicotinamide adenine dinucleotide => Glycolate + 2 H+ + Nicotinamide adenine dinucleotide - reduced  (cytosol)

4. 2-amino-4-hydroxy-6-hydroxymethyldihydropteridine diphosphokinase (HPPK)
   ATP + 2 Amino 4 hydroxy 6 hydroxymethyl 7 8 dihydropteridine => AMP + H+ + 2 Amino 4 hydroxy 6 hydroxymethyl 7 8 dihydropteridine diphosphate  (cytosol)
   Genes: WP_009496072.1

5. Dihydropteroate synthase (FOLD3), EC 2.5.1.15
   4-Aminobenzoate + 2 Amino 4 hydroxy 6 hydroxymethyl 7 8 dihydropteridine diphosphate => Dihydropteroate + Diphosphate  (cytosol)
   Genes: WP_009495899.1

6. Methylenetetrahydrofolate dehydrogenase (NADP) (MTHFD), EC 1.5.1.5
   5,10-Methylenetetrahydrofolate + Nicotinamide adenine dinucleotide phosphate <=> 5,10-Methenyltetrahydrofolate + Nicotinamide adenine dinucleotide phosphate - reduced  (cytosol)
   Genes: WP_009493797.1

Genes: WP_009495899.1, WP_009493797.1, WP_009494990.1, WP_009496072.1